Tyrosine metabolism in Bacillus tuaregi
Subsystem of 1816695.3 (emmamglass/ProbioticsAndWomensHealth), a genome-scale metabolic model of Bacillus tuaregi. It holds 15 reactions and 20 genes.
The model file names no subsystems; reactions are grouped by the subsystem or pathway that their identifiers have in BiGG, VMH, KEGG or MetaCyc, so a group may be only a fragment of its pathway.
The model names genes by KEGG entries, such as gmc:GY4MC1_3461. These are probably homologs, not this organism's own genes.

reaction | equation | compartment | EC | gene rule | PMID
rxn38318_c: 3,4-Dihydroxyphenylglycolaldehyde Reductase | 3,4-Dihydroxymandelaldehyde + NADH + H+ ⇌ 3,4-Dihydroxyphenylethyleneglycol + NAD | cytosol | 1.1.1.1 | gmc:GY4MC1_3461 or aamy:GFC30_272 or efl:EF62_0496 or beo:BEH_25310 or btro:FJR70_10400 or baci:B1NLA3E_10145 or aamy:GFC30_353 or agn:AFK25_14395 | -
rxn32572_c: Homogentisate 1,2-dioxygenase | O2 + Homogentisate → 4-Maleylacetoacetate + H+ | cytosol | 1.13.11.5 | pasa:BAOM_0884 | -
rxn02363_c: 3-Hydroxyphenylacetate,NADH:oxygen oxidoreductase (3-hydroxylating) | 3-Hydroxyphenylacetate + NADH + O2 + H+ → Homoprotocatechuate + H2O + NAD | cytosol | 1.14.13.3, 1.14.14.9 | kre:GWK63_12530 | -
rxn02366_c: 3,4-Dihydroxyphenylacetate:oxygen 2,3-oxidoreductase (decyclizing) | O2 + Homoprotocatechuate → 5-Carboxymethyl-2-hydroxymuconic semialdehyde + H+ | cytosol | 1.13.11.15 | bacq:DOE78_09245 | -
rxn01945_c: 4-hydroxyphenylacetate,NADH:oxygen oxidoreductase (3-hydroxylating) | 4-Hydroxyphenylacetate + NADH + O2 + H+ → Homoprotocatechuate + H2O + NAD | cytosol | 1.14.13.3, 1.14.14.9 | kre:GWK63_12530 | -
rxn00521_c: L-Tyrosine Phenol-Lyase (Deaminating; Pyruvate-Forming) | H2O + L-Tyrosine → Phenol + NH3 + Pyruvate | cytosol | 4.1.99.2 | ccl:Clocl_1892 | -
rxn03337_c: 5,6-Dihydroxyindole:oxygen oxidoreductase | 2 DHI + O2 → 2 Indole-5,6-quinone + 2 H2O | cytosol | 1.14.18.1 | mdx:BTO20_18015 | -
rxn00524_c: L-Tyrosine:oxygen oxidoreductase | O2 + 2 H+ + L-Tyrosine → H2O + L-Dopa | cytosol | 1.14.18.1 | mdx:BTO20_18015 | -
rxn01494_c: 3,4-Dihydroxy-L-Phenylalanine:Oxygen 4,5-Oxidoreductase (Recyclizing) | L-Dopa + O2 → 4-(L-Alanin-3-yl)-2-hydroxy-cis,cis-muconate 6-semialdehyde + H+ | cytosol | 1.13.11.-, 1.13.11.29 | nmk:CHR53_07590 | -
rxn01497_c: L-Tyrosine,L-dopa:oxygen oxidoreductase | O2 + L-Tyrosine → Dopaquinone + H2O | cytosol | 1.10.3.1, 1.14.18.1 | mdx:BTO20_18015 | -
rxn00801_c: 3-Fumarylpyruvate Fumarylhydrolase | 3-Fumarylpyruvate + H2O → Pyruvate + H+ + Fumarate | cytosol | 3.7.1.-, 3.7.1.20, 3.7.1.5 | grc:GI584_22130 or aqt:FN924_17550 | -
rxn38106_c: 4-Fumarylacetoacetate fumarylhydrola | Fumarylacetoacetate + H2O → H+ + Fumarate + Acetoacetate | cytosol | 3.7.1.2 | pasa:BAOM_0885 | -
rxn01919_c: Gentisate:oxygen 1,2-oxidoreductase (decyclizing) | Gentisate + O2 → Maleylpyruvate + H+ | cytosol | 1.13.11.4 | bkw:BkAM31D_23550 or bha:BH2004 | -
rxn03041_c: 5-Oxopent-3-ene-1,2,5-tricarboxylate carboxy-lyase | 5-Carboxy-2-oxohept-3-enedioate + H+ → 2-Hydroxyhepta-2,4-dienedioate + CO2 | cytosol | 4.1.1.68 | sti:Sthe_2803 | -
rxn02885_c: rxn02885 | 2-Oxohept-3-enedioate ⇌ 2-Hydroxyhepta-2,4-dienedioate | cytosol | 5.3.2.M1, 5.3.3.- | sti:Sthe_2803 | -

Genes: gmc:GY4MC1_3461, aamy:GFC30_272, efl:EF62_0496, beo:BEH_25310, btro:FJR70_10400, baci:B1NLA3E_10145, aamy:GFC30_353, agn:AFK25_14395, nmk:CHR53_07590, pasa:BAOM_0884, kre:GWK63_12530, ccl:Clocl_1892, mdx:BTO20_18015, grc:GI584_22130, aqt:FN924_17550, bacq:DOE78_09245, pasa:BAOM_0885, bkw:BkAM31D_23550, bha:BH2004, sti:Sthe_2803